CHCC5614 (Chrats-Melkonian/mi_cheese): Cell Envelope Biosynthesis
Organism: an organism or community that the file does not name
113 reactions and 36 genes.
The model file names no subsystems; reactions are grouped by the subsystem or pathway that their identifiers have in BiGG, VMH, KEGG or MetaCyc, so a group may be only a fragment of its pathway.

1. 3-oxoacyl-[acyl-carrier-protein] reductase (n-C4:0), EC 1.1.1.100
   Acetoacetyl-ACP + H+ + Nicotinamide adenine dinucleotide phosphate - reduced ⇌ (3R)-3-Hydroxyacyl-[acyl-carrier protein] + Nicotinamide adenine dinucleotide phosphate  (cytosol)
   Genes: CHCC5614_ID_27_49 or CHCC5614_ID_27_69

2. 3-hydroxyacyl-[acyl-carrier-protein] dehydratase (n-C4:0), EC 4.2.1.58
   (3R)-3-Hydroxyacyl-[acyl-carrier protein] → But-2-enoyl-[acyl-carrier protein] + H2O  (cytosol)
   Genes: CHCC5614_ID_27_66

3. Enoyl-[acyl-carrier-protein] reductase (NADH) (n-C4:0), EC 2.3.1.-
   But-2-enoyl-[acyl-carrier protein] + H+ + Nicotinamide adenine dinucleotide - reduced → Butyryl-ACP (n-C4:0ACP) + Nicotinamide adenine dinucleotide  (cytosol)
   Genes: CHCC5614_ID_43_9

4. 3-oxoacyl-[acyl-carrier-protein] synthase (n-C6:0), EC 2.3.1.86
   Butyryl-ACP (n-C4:0ACP) + H+ + Malonyl-[acyl-carrier protein] → 3-Oxohexanoyl-[acyl-carrier protein] + Acyl carrier protein + CO2  (cytosol)
   Genes: CHCC5614_ID_27_68

5. 3-oxoacyl-[acyl-carrier-protein] reductase (n-C6:0), EC 2.3.1.86
   3-Oxohexanoyl-[acyl-carrier protein] + H+ + Nicotinamide adenine dinucleotide phosphate - reduced ⇌ (R)-3-Hydroxyhexanoyl-[acyl-carrier protein] + Nicotinamide adenine dinucleotide phosphate  (cytosol)
   Genes: CHCC5614_ID_27_49 or CHCC5614_ID_27_69

6. 3-hydroxyacyl-[acyl-carrier-protein] dehydratase (n-C6:0), EC 4.2.1.59
   (R)-3-Hydroxyhexanoyl-[acyl-carrier protein] → H2O + Trans-Hex-2-enoyl-[acyl-carrier protein]  (cytosol)
   Genes: CHCC5614_ID_27_66

7. Enoyl-[acyl-carrier-protein] reductase (NADH) (n-C6:0), EC 2.3.1.-
   H+ + Nicotinamide adenine dinucleotide - reduced + Trans-Hex-2-enoyl-[acyl-carrier protein] → Hexanoyl-ACP (n-C6:0ACP) + Nicotinamide adenine dinucleotide  (cytosol)
   Genes: CHCC5614_ID_43_9

8. 3-oxoacyl-[acyl-carrier-protein] synthase (n-C8:0), EC 2.3.1.86
   H+ + Hexanoyl-ACP (n-C6:0ACP) + Malonyl-[acyl-carrier protein] → 3-Oxooctanoyl-[acyl-carrier protein] + Acyl carrier protein + CO2  (cytosol)
   Genes: CHCC5614_ID_27_68

9. 3-oxoacyl-[acyl-carrier-protein] reductase (n-C8:0), EC 2.3.1.86
   3-Oxooctanoyl-[acyl-carrier protein] + H+ + Nicotinamide adenine dinucleotide phosphate - reduced ⇌ (R)-3-Hydroxyoctanoyl-[acyl-carrier protein] + Nicotinamide adenine dinucleotide phosphate  (cytosol)
   Genes: CHCC5614_ID_27_49 or CHCC5614_ID_27_69

10. 3-hydroxyacyl-[acyl-carrier-protein] dehydratase (n-C8:0), EC 4.2.1.59
   (R)-3-Hydroxyoctanoyl-[acyl-carrier protein] → H2O + Trans-Oct-2-enoyl-[acyl-carrier protein]  (cytosol)
   Genes: CHCC5614_ID_27_66

11. Enoyl-[acyl-carrier-protein] reductase (NADH) (n-C8:0), EC 2.3.1.-
   H+ + Nicotinamide adenine dinucleotide - reduced + Trans-Oct-2-enoyl-[acyl-carrier protein] → Nicotinamide adenine dinucleotide + Octanoyl-ACP (n-C8:0ACP)  (cytosol)
   Genes: CHCC5614_ID_43_9

12. 3-oxoacyl-[acyl-carrier-protein] synthase (n-C10:0), EC 2.3.1.86
   H+ + Malonyl-[acyl-carrier protein] + Octanoyl-ACP (n-C8:0ACP) → 3-Oxodecanoyl-[acyl-carrier protein] + Acyl carrier protein + CO2  (cytosol)
   Genes: CHCC5614_ID_27_68

13. 3-oxoacyl-[acyl-carrier-protein] reductase (n-C10:0), EC 2.3.1.86
   3-Oxodecanoyl-[acyl-carrier protein] + H+ + Nicotinamide adenine dinucleotide phosphate - reduced ⇌ (R)-3-Hydroxydecanoyl-[acyl-carrier protein] + Nicotinamide adenine dinucleotide phosphate  (cytosol)
   Genes: CHCC5614_ID_27_49 or CHCC5614_ID_27_69

14. 3-hydroxyacyl-[acyl-carrier-protein] dehydratase (n-C10:0), EC 4.2.1.59
   (R)-3-Hydroxydecanoyl-[acyl-carrier protein] → H2O + Trans-Dec-2-enoyl-[acyl-carrier protein]  (cytosol)
   Genes: CHCC5614_ID_27_66

15. Enoyl-[acyl-carrier-protein] reductase (NADH) (n-C10:0), EC 2.3.1.-
   H+ + Nicotinamide adenine dinucleotide - reduced + Trans-Dec-2-enoyl-[acyl-carrier protein] → Decanoyl-ACP (n-C10:0ACP) + Nicotinamide adenine dinucleotide  (cytosol)
   Genes: CHCC5614_ID_43_9

16. 3-oxoacyl-[acyl-carrier-protein] synthase (n-C12:0), EC 2.3.1.86
   Decanoyl-ACP (n-C10:0ACP) + H+ + Malonyl-[acyl-carrier protein] → 3-Oxododecanoyl-[acyl-carrier protein] + Acyl carrier protein + CO2  (cytosol)
   Genes: CHCC5614_ID_27_68

17. 3-oxoacyl-[acyl-carrier-protein] reductase (n-C12:0), EC 2.3.1.86
   3-Oxododecanoyl-[acyl-carrier protein] + H+ + Nicotinamide adenine dinucleotide phosphate - reduced ⇌ (R)-3-Hydroxydodecanoyl-[acyl-carrier protein] + Nicotinamide adenine dinucleotide phosphate  (cytosol)
   Genes: CHCC5614_ID_27_49 or CHCC5614_ID_27_69

18. 3-hydroxyacyl-[acyl-carrier-protein] dehydratase (n-C12:0), EC 4.2.1.59
   (R)-3-Hydroxydodecanoyl-[acyl-carrier protein] → H2O + Trans-Dodec-2-enoyl-[acyl-carrier protein]  (cytosol)
   Genes: CHCC5614_ID_27_66

19. Enoyl-[acyl-carrier-protein] reductase (NADH) (n-C12:0), EC 2.3.1.-
   H+ + Nicotinamide adenine dinucleotide - reduced + Trans-Dodec-2-enoyl-[acyl-carrier protein] → Dodecanoyl-ACP (n-C12:0ACP) + Nicotinamide adenine dinucleotide  (cytosol)
   Genes: CHCC5614_ID_43_9

20. 3-oxoacyl-[acyl-carrier-protein] synthase (n-C14:0), EC 2.3.1.86
   Dodecanoyl-ACP (n-C12:0ACP) + H+ + Malonyl-[acyl-carrier protein] → 3-Oxotetradecanoyl-[acyl-carrier protein] + Acyl carrier protein + CO2  (cytosol)
   Genes: CHCC5614_ID_27_68

21. 3-oxoacyl-[acyl-carrier-protein] reductase (n-C14:0), EC 2.3.1.86
   3-Oxotetradecanoyl-[acyl-carrier protein] + H+ + Nicotinamide adenine dinucleotide phosphate - reduced ⇌ (R)-3-Hydroxytetradecanoyl-[acyl-carrier protein] + Nicotinamide adenine dinucleotide phosphate  (cytosol)
   Genes: CHCC5614_ID_27_49 or CHCC5614_ID_27_69

22. 3-hydroxyacyl-[acyl-carrier-protein] dehydratase (n-C14:0), EC 4.2.1.59
   (R)-3-Hydroxytetradecanoyl-[acyl-carrier protein] → H2O + Trans-Tetradec-2-enoyl-[acyl-carrier protein]  (cytosol)
   Genes: CHCC5614_ID_27_66

23. Enoyl-[acyl-carrier-protein] reductase (NADH) (n-C14:0), EC 2.3.1.-
   H+ + Nicotinamide adenine dinucleotide - reduced + Trans-Tetradec-2-enoyl-[acyl-carrier protein] → Myristoyl-ACP (n-C14:0ACP) + Nicotinamide adenine dinucleotide  (cytosol)
   Genes: CHCC5614_ID_43_9

24. 3-oxoacyl-[acyl-carrier-protein] synthase (n-C16:0), EC 2.3.1.86
   H+ + Malonyl-[acyl-carrier protein] + Myristoyl-ACP (n-C14:0ACP) → 3-Oxohexadecanoyl-[acyl-carrier protein] + Acyl carrier protein + CO2  (cytosol)
   Genes: CHCC5614_ID_27_68

25. 3-oxoacyl-[acyl-carrier-protein] reductase (n-C16:0), EC 2.3.1.86
   3-Oxohexadecanoyl-[acyl-carrier protein] + H+ + Nicotinamide adenine dinucleotide phosphate - reduced ⇌ R-3-hydroxypalmitoyl-[acyl-carrier protein] + Nicotinamide adenine dinucleotide phosphate  (cytosol)
   Genes: CHCC5614_ID_27_49 or CHCC5614_ID_27_69

26. 3-hydroxyacyl-[acyl-carrier-protein] dehydratase (n-C16:0), EC 4.2.1.59
   R-3-hydroxypalmitoyl-[acyl-carrier protein] → H2O + Trans-Hexadec-2-enoyl-[acyl-carrier protein]  (cytosol)
   Genes: CHCC5614_ID_27_66

27. Enoyl-[acyl-carrier-protein] reductase (NADH) (n-C16:0), EC 1.3.1.9
   H+ + Nicotinamide adenine dinucleotide - reduced + Trans-Hexadec-2-enoyl-[acyl-carrier protein] → Nicotinamide adenine dinucleotide + Palmitoyl-ACP (n-C16:0ACP)  (cytosol)
   Genes: CHCC5614_ID_43_9

28. 3-oxoacyl-[acyl-carrier-protein] synthase (n-C18:0), EC 2.3.1.41
   H+ + Malonyl-[acyl-carrier protein] + Palmitoyl-ACP (n-C16:0ACP) → 3-Oxooctadecanoyl-[acyl-carrier protein] + Acyl carrier protein + CO2  (cytosol)
   Genes: CHCC5614_ID_27_68

29. 3-oxoacyl-[acyl-carrier-protein] reductase (n-C18:0), EC 1.1.1.100
   3-Oxooctadecanoyl-[acyl-carrier protein] + H+ + Nicotinamide adenine dinucleotide phosphate - reduced ⇌ (R)-3-Hydroxyoctadecanoyl-[acyl-carrier protein] + Nicotinamide adenine dinucleotide phosphate  (cytosol)
   Genes: CHCC5614_ID_27_49 or CHCC5614_ID_27_69

30. 3-hydroxyacyl-[acyl-carrier-protein] dehydratase (n-C18:0), EC 4.2.1.61
   (R)-3-Hydroxyoctadecanoyl-[acyl-carrier protein] → H2O + Trans-octadec-2-enoyl-[acyl-carrier protein]  (cytosol)
   Genes: CHCC5614_ID_27_66

31. Enoyl-[acyl-carrier-protein] reductase (NADH) (n-C18:0), EC 1.3.1.9
   H+ + Nicotinamide adenine dinucleotide - reduced + Trans-octadec-2-enoyl-[acyl-carrier protein] → Nicotinamide adenine dinucleotide + Octadecanoyl-ACP (n-C18:0ACP)  (cytosol)
   Genes: CHCC5614_ID_43_9

32. Enoyl-[acyl-carrier-protein] reductase (NADPH) (n-C18:0), EC 1.3.1.10
   H+ + Nicotinamide adenine dinucleotide phosphate - reduced + Trans-octadec-2-enoyl-[acyl-carrier protein] → Nicotinamide adenine dinucleotide phosphate + Octadecanoyl-ACP (n-C18:0ACP)  (cytosol)
   Genes: CHCC5614_ID_43_9

33. Acyl-[acyl-carrier-protein] synthetase (n-C14:0), EC 6.2.1.20
   Acyl carrier protein + ATP + Tetradecanoate (n-C14:0) → AMP + Myristoyl-ACP (n-C14:0ACP) + Diphosphate  (cytosol)

34. Acyl-[acyl-carrier-protein] synthetase  (n-C14:1), EC 6.2.1.20
   Acyl carrier protein + ATP + Tetradecenoate (n-C14:1) → AMP + Diphosphate + Cis-tetradec-7-enoyl-[acyl-carrier protein] (n-C14:1)  (cytosol)

35. 3-oxoacyl-[acyl-carrier-protein] synthase (n-C16:1), EC 2.3.1.41
   H+ + Malonyl-[acyl-carrier protein] + Cis-tetradec-7-enoyl-[acyl-carrier protein] (n-C14:1) → 3-oxo-cis-palm-9-eoyl-[acyl-carrier protein] + Acyl carrier protein + CO2  (cytosol)
   Genes: CHCC5614_ID_27_68

36. 3-oxoacyl-[acyl-carrier-protein] reductase (n-C16:1), EC 1.1.1.100
   3-oxo-cis-palm-9-eoyl-[acyl-carrier protein] + H+ + Nicotinamide adenine dinucleotide phosphate - reduced → (R)-3-hydroxy-cis-palm-9-eoyl-[acyl-carrier protein] + Nicotinamide adenine dinucleotide phosphate  (cytosol)
   Genes: CHCC5614_ID_27_49 or CHCC5614_ID_27_69

37. 3-hydroxyacyl-[acyl-carrier-protein] dehydratase (n-C16:1), EC 4.2.1.61
   (R)-3-hydroxy-cis-palm-9-eoyl-[acyl-carrier protein] → H2O + Trans-3-cis-9-palmitoleoyl-[acyl-carrier protein]  (cytosol)
   Genes: CHCC5614_ID_27_66

38. Enoyl-[acyl-carrier-protein] reductase (NADH) (n-C16:1), EC 1.3.1.9
   H+ + Nicotinamide adenine dinucleotide - reduced + Trans-3-cis-9-palmitoleoyl-[acyl-carrier protein] → Cis-hexadec-9-enoyl-[acyl-carrier protein] (n-C16:1) + Nicotinamide adenine dinucleotide  (cytosol)
   Genes: CHCC5614_ID_43_9

39. 3-oxoacyl-[acyl-carrier-protein] synthase (n-C18:1), EC 2.3.1.179
   H+ + Cis-hexadec-9-enoyl-[acyl-carrier protein] (n-C16:1) + Malonyl-[acyl-carrier protein] → 3-oxo-cis-vacc-11-enoyl-[acyl-carrier protein] + Acyl carrier protein + CO2  (cytosol)
   Genes: CHCC5614_ID_27_68

40. 3-oxoacyl-[acyl-carrier-protein] reductase (n-C18:1), EC 1.1.1.100
   3-oxo-cis-vacc-11-enoyl-[acyl-carrier protein] + H+ + Nicotinamide adenine dinucleotide phosphate - reduced → (R)-3-hydroxy-cis-vacc-11-enoyl-[acyl-carrier protein] + Nicotinamide adenine dinucleotide phosphate  (cytosol)
   Genes: CHCC5614_ID_27_49 or CHCC5614_ID_27_69

41. 3-hydroxyacyl-[acyl-carrier-protein] dehydratase (n-C18:1), EC 4.2.1.61
   (R)-3-hydroxy-cis-vacc-11-enoyl-[acyl-carrier protein] → H2O + Trans-3-cis-11-vacceoyl-[acyl-carrier protein]  (cytosol)
   Genes: CHCC5614_ID_27_66

42. Enoyl-[acyl-carrier-protein] reductase (NADH) (n-C18:1), EC 1.3.1.9
   H+ + Nicotinamide adenine dinucleotide - reduced + Trans-3-cis-11-vacceoyl-[acyl-carrier protein] → Nicotinamide adenine dinucleotide + Cis-octadec-11-enoyl-[acyl-carrier protein] (n-C18:1)  (cytosol)
   Genes: CHCC5614_ID_43_9

43. Enoyl-[acyl-carrier-protein] reductase (NADPH) (n-C18:1), EC 1.3.1.10
   H+ + Nicotinamide adenine dinucleotide phosphate - reduced + Trans-3-cis-11-vacceoyl-[acyl-carrier protein] → Nicotinamide adenine dinucleotide phosphate + Cis-octadec-11-enoyl-[acyl-carrier protein] (n-C18:1)  (cytosol)
   Genes: CHCC5614_ID_43_9

44. Acyl-[acyl-carrier-protein] synthetase  (n-C16:0), EC 6.2.1.20
   Acyl carrier protein + ATP + Hexadecanoate (n-C16:0) → AMP + Palmitoyl-ACP (n-C16:0ACP) + Diphosphate  (cytosol)

45. Acyl-[acyl-carrier-protein] synthetase  (n-C18:0), EC 6.2.1.20
   Acyl carrier protein + ATP + Octadecanoate (n-C18:0) → AMP + Octadecanoyl-ACP (n-C18:0ACP) + Diphosphate  (cytosol)

46. Acyl-[acyl-carrier-protein] synthetase  (n-C12:0), EC 6.2.1.
   Acyl carrier protein + ATP + Dodecanoate (n-C12:0) → AMP + Dodecanoyl-ACP (n-C12:0ACP) + Diphosphate  (cytosol)

47. Enoyl-[acyl-carrier-protein] reductase (NADPH) (n-C16:1), EC 1.3.1.10
   H+ + Nicotinamide adenine dinucleotide phosphate - reduced + Trans-3-cis-9-palmitoleoyl-[acyl-carrier protein] → Cis-hexadec-9-enoyl-[acyl-carrier protein] (n-C16:1) + Nicotinamide adenine dinucleotide phosphate  (cytosol)
   Genes: CHCC5614_ID_43_9

48. Enoyl-[acyl-carrier-protein] reductase (NADPH) (n-C16:0), EC 1.3.1.10
   H+ + Nicotinamide adenine dinucleotide phosphate - reduced + Trans-Hexadec-2-enoyl-[acyl-carrier protein] → Nicotinamide adenine dinucleotide phosphate + Palmitoyl-ACP (n-C16:0ACP)  (cytosol)
   Genes: CHCC5614_ID_43_9

49. Enoyl-[acyl-carrier-protein] reductase (NADPH) (n-C14:0), EC 2.3.1.86
   H+ + Nicotinamide adenine dinucleotide phosphate - reduced + Trans-Tetradec-2-enoyl-[acyl-carrier protein] → Myristoyl-ACP (n-C14:0ACP) + Nicotinamide adenine dinucleotide phosphate  (cytosol)
   Genes: CHCC5614_ID_43_9

50. Enoyl-[acyl-carrier-protein] reductase (NADPH) (n-C12:0), EC 2.3.1.86
   H+ + Nicotinamide adenine dinucleotide phosphate - reduced + Trans-Dodec-2-enoyl-[acyl-carrier protein] → Dodecanoyl-ACP (n-C12:0ACP) + Nicotinamide adenine dinucleotide phosphate  (cytosol)
   Genes: CHCC5614_ID_43_9

51. Enoyl-[acyl-carrier-protein] reductase (NADPH) (n-C10:0), EC 2.3.1.86
   H+ + Nicotinamide adenine dinucleotide phosphate - reduced + Trans-Dec-2-enoyl-[acyl-carrier protein] → Decanoyl-ACP (n-C10:0ACP) + Nicotinamide adenine dinucleotide phosphate  (cytosol)
   Genes: CHCC5614_ID_43_9

52. Trans-2-decenoyl-ACP isomerase
   Trans-Dec-2-enoyl-[acyl-carrier protein] ⇌ Cis-dec-3-enoyl-[acyl-carrier protein] (n-C10:1)  (cytosol)

53. 3-oxoacyl-[acyl-carrier-protein] synthase (n-C12:1), EC 2.3.1.41
   Cis-dec-3-enoyl-[acyl-carrier protein] (n-C10:1) + H+ + Malonyl-[acyl-carrier protein] → 3-oxo-cis-dodec-5-enoyl-[acyl-carrier protein] + Acyl carrier protein + CO2  (cytosol)
   Genes: CHCC5614_ID_27_68

54. 3-oxoacyl-[acyl-carrier-protein] reductase (n-C12:1), EC 1.1.1.100
   3-oxo-cis-dodec-5-enoyl-[acyl-carrier protein] + H+ + Nicotinamide adenine dinucleotide phosphate - reduced → (R)-3-hydroxy-cis-dodec-5-enoyl-[acyl-carrier protein] + Nicotinamide adenine dinucleotide phosphate  (cytosol)
   Genes: CHCC5614_ID_27_49 or CHCC5614_ID_27_69

55. 3-hydroxyacyl-[acyl-carrier-protein] dehydratase (n-C12:1), EC 4.2.1.61
   (R)-3-hydroxy-cis-dodec-5-enoyl-[acyl-carrier protein] → H2O + Trans-3-cis-5-dodecenoyl-[acyl-carrier protein]  (cytosol)
   Genes: CHCC5614_ID_27_66

56. Enoyl-[acyl-carrier-protein] reductase (NADH) (n-C12:1), EC 1.3.1.9
   H+ + Nicotinamide adenine dinucleotide - reduced + Trans-3-cis-5-dodecenoyl-[acyl-carrier protein] → Cis-dodec-5-enoyl-[acyl-carrier protein] (n-C12:1) + Nicotinamide adenine dinucleotide  (cytosol)
   Genes: CHCC5614_ID_43_9

57. 3-oxoacyl-[acyl-carrier-protein] synthase (n-C14:1), EC 2.3.1.41
   Cis-dodec-5-enoyl-[acyl-carrier protein] (n-C12:1) + H+ + Malonyl-[acyl-carrier protein] → 3-oxo-cis-myristol-7-eoyl-[acyl-carrier protein] + Acyl carrier protein + CO2  (cytosol)
   Genes: CHCC5614_ID_27_68

58. 3-oxoacyl-[acyl-carrier-protein] reductase (n-C14:1), EC 1.1.1.100
   3-oxo-cis-myristol-7-eoyl-[acyl-carrier protein] + H+ + Nicotinamide adenine dinucleotide phosphate - reduced → (R)-3-hydroxy-cis-myristol-7-eoyl-[acyl-carrier protein] + Nicotinamide adenine dinucleotide phosphate  (cytosol)
   Genes: CHCC5614_ID_27_49 or CHCC5614_ID_27_69

59. 3-hydroxyacyl-[acyl-carrier-protein] dehydratase (n-C14:1), EC 4.2.1.61
   (R)-3-hydroxy-cis-myristol-7-eoyl-[acyl-carrier protein] → H2O + Trans-3-cis-7-myristoleoyl-[acyl-carrier protein]  (cytosol)
   Genes: CHCC5614_ID_27_66

60. Enoyl-[acyl-carrier-protein] reductase (NADH) (n-C14:1), EC 1.3.1.9
   H+ + Nicotinamide adenine dinucleotide - reduced + Trans-3-cis-7-myristoleoyl-[acyl-carrier protein] → Nicotinamide adenine dinucleotide + Cis-tetradec-7-enoyl-[acyl-carrier protein] (n-C14:1)  (cytosol)
   Genes: CHCC5614_ID_43_9

61. Enoyl-[acyl-carrier-protein] reductase (NADPH) (n-C14:1), EC 1.3.1.10
   H+ + Nicotinamide adenine dinucleotide phosphate - reduced + Trans-3-cis-7-myristoleoyl-[acyl-carrier protein] → Nicotinamide adenine dinucleotide phosphate + Cis-tetradec-7-enoyl-[acyl-carrier protein] (n-C14:1)  (cytosol)
   Genes: CHCC5614_ID_43_9

62. Enoyl-[acyl-carrier-protein] reductase (NADPH) (n-C12:1), EC 1.3.1.10
   H+ + Nicotinamide adenine dinucleotide phosphate - reduced + Trans-3-cis-5-dodecenoyl-[acyl-carrier protein] → Cis-dodec-5-enoyl-[acyl-carrier protein] (n-C12:1) + Nicotinamide adenine dinucleotide phosphate  (cytosol)
   Genes: CHCC5614_ID_43_9

63. Fatty-acyl-ACP hydrolase, EC 3.1.2.21
   H2O + Octanoyl-ACP (n-C8:0ACP) → Acyl carrier protein + H+ + Octanoate (n-C8:0)  (cytosol)

64. Enoyl-[acyl-carrier-protein] reductase (NADPH) (n-C8:0), EC 2.3.1.86
   H+ + Nicotinamide adenine dinucleotide phosphate - reduced + Trans-Oct-2-enoyl-[acyl-carrier protein] → Nicotinamide adenine dinucleotide phosphate + Octanoyl-ACP (n-C8:0ACP)  (cytosol)
   Genes: CHCC5614_ID_43_9

65. Enoyl-[acyl-carrier-protein] reductase (NADPH) (n-C6:0), EC 2.3.1.86
   H+ + Nicotinamide adenine dinucleotide phosphate - reduced + Trans-Hex-2-enoyl-[acyl-carrier protein] → Hexanoyl-ACP (n-C6:0ACP) + Nicotinamide adenine dinucleotide phosphate  (cytosol)
   Genes: CHCC5614_ID_43_9

66. Enoyl-[acyl-carrier-protein] reductase (NADPH) (n-C4:0), EC 2.3.1.86
   But-2-enoyl-[acyl-carrier protein] + H+ + Nicotinamide adenine dinucleotide phosphate - reduced → Butyryl-ACP (n-C4:0ACP) + Nicotinamide adenine dinucleotide phosphate  (cytosol)
   Genes: CHCC5614_ID_43_9

67. D-alanine-D-alanine ligase (reversible), EC 6.3.2.4
   2 D-Alanine + ATP ⇌ ADP + D-Alanyl-D-alanine + H+ + Phosphate  (cytosol)
   Genes: CHCC5614_ID_10_3

68. UDP-N-acetylmuramoyl-L-alanyl-D-glutamyl-meso-2,6-diaminopimeloyl-D-alanyl-D-alanine synthetase, EC 6.3.2.10
   D-Alanyl-D-alanine + ATP + UDP-N-acetylmuramoyl-L-alanyl-D-gamma-glutamyl-meso-2,6-diaminopimelate → ADP + H+ + Phosphate + UDP-N-acetylmuramoyl-L-alanyl-D-glutamyl-meso-2,6-diaminopimeloyl-D-alanyl-D-alanine  (cytosol)
   Genes: CHCC5614_ID_10_2

69. Phospho-N-acetylmuramoyl-pentapeptide-transferase (meso-2,6-diaminopimelate), EC 2.7.8.13
   Undecaprenyl phosphate + UDP-N-acetylmuramoyl-L-alanyl-D-glutamyl-meso-2,6-diaminopimeloyl-D-alanyl-D-alanine → Undecaprenyl-diphospho-N-acetylmuramoyl-L-alanyl-D-glutamyl-meso-2,6-diaminopimeloyl-D-alanyl-D-alanine + UMP  (cytosol)
   Genes: CHCC5614_ID_24_5

70. UDP-N-acetylglucosamine-N-acetylmuramyl-(pentapeptide)pyrophosphoryl-undecaprenol N-acetylglucosamine transferase, EC 2.4.1.227
   UDP-N-acetyl-D-glucosamine + Undecaprenyl-diphospho-N-acetylmuramoyl-L-alanyl-D-glutamyl-meso-2,6-diaminopimeloyl-D-alanyl-D-alanine → H+ + Undecaprenyl-diphospho-N-acetylmuramoyl-(N-acetylglucosamine)-L-ala-D-glu-meso-2,6-diaminopimeloyl-D-ala-D-ala + UDP  (cytosol)
   Genes: CHCC5614_ID_41_14

71. Fatty-acid-CoA thioesterase (tetradecanoate), EC 3.1.2.2
   H2O + Tetradecanoyl-CoA (n-C14:0CoA) → Coenzyme A + H+ + Tetradecanoate (n-C14:0)  (cytosol)

72. Fatty-acid-CoA thioesterase (hexadecanoate), EC 3.1.2.22
   H2O + Palmitoyl-CoA (n-C16:0CoA) → Coenzyme A + H+ + Hexadecanoate (n-C16:0)  (cytosol)

73. Fatty-acid-CoA thioesterase (octadecenoate)
   H2O + Octadecenoyl-CoA (n-C18:1CoA) → Coenzyme A + H+ + Octadecenoate (n-C18:1)  (cytosol)

74. Fatty-acid-CoA ligase (tetradecenoate transport via vectoral Co-A coupling)
   ATP [cytosol] + Coenzyme A [cytosol] + H+ [periplasm] + Tetradecenoate (n-C14:1) [periplasm] → AMP [cytosol] + H+ [cytosol] + Diphosphate [cytosol] + Tetradecenoyl-CoA (n-C14:1CoA) [cytosol]

75. Fatty-acid-CoA thioesterase (tetradecenoate)
   H2O + Tetradecenoyl-CoA (n-C14:1CoA) → Coenzyme A + H+ + Tetradecenoate (n-C14:1)  (cytosol)

76. Fatty-acid-CoA ligase (hexadecenoate transport via vectoral Co-A coupling)
   ATP [cytosol] + Coenzyme A [cytosol] + H+ [periplasm] + Hexadecenoate (n-C16:1) [periplasm] → AMP [cytosol] + H+ [cytosol] + Hexadecenoyl-CoA (n-C16:1CoA) [cytosol] + Diphosphate [cytosol]

77. Fatty-acid-CoA thioesterase (hexadecenoate)
   H2O + Hexadecenoyl-CoA (n-C16:1CoA) → Coenzyme A + H+ + Hexadecenoate (n-C16:1)  (cytosol)

78. Glucosamine-1-phosphate N-acetyltransferase, EC 2.3.1.157
   Acetyl-CoA + D-Glucosamine 1-phosphate → N-Acetyl-D-glucosamine 1-phosphate + Coenzyme A + H+  (cytosol)
   Genes: CHCC5614_ID_19_27

79. UDP-N-acetylglucosamine diphosphorylase, EC 2.7.7.23
   N-Acetyl-D-glucosamine 1-phosphate + H+ + UTP → Diphosphate + UDP-N-acetyl-D-glucosamine  (cytosol)
   Genes: CHCC5614_ID_19_27

80. UDP-N-acetylglucosamine 1-carboxyvinyltransferase, EC 2.5.1.7
   Phosphoenolpyruvate + UDP-N-acetyl-D-glucosamine → Phosphate + UDP-N-acetyl-3-O-(1-carboxyvinyl)-D-glucosamine  (cytosol)
   Genes: CHCC5614_ID_10_37 or CHCC5614_ID_40_3

81. UDP-N-acetylenolpyruvoylglucosamine reductase, EC 1.3.1.98
   H+ + Nicotinamide adenine dinucleotide phosphate - reduced + UDP-N-acetyl-3-O-(1-carboxyvinyl)-D-glucosamine → Nicotinamide adenine dinucleotide phosphate + UDP-N-acetylmuramate  (cytosol)
   Genes: CHCC5614_ID_23_99

82. UDP-N-acetylmuramoyl-L-alanine synthetase, EC 6.3.2.8
   L-Alanine + ATP + UDP-N-acetylmuramate → ADP + H+ + Phosphate + UDP-N-acetylmuramoyl-L-alanine  (cytosol)
   Genes: CHCC5614_ID_26_82

83. UDP-N-acetylmuramoyl-L-alanyl-D-glutamate synthetase, EC 6.3.2.9
   ATP + D-Glutamate + UDP-N-acetylmuramoyl-L-alanine → ADP + H+ + Phosphate + UDP-N-acetylmuramoyl-L-alanyl-D-glutamate  (cytosol)
   Genes: CHCC5614_ID_41_13

84. UDP-N-acetylmuramoyl-L-alanyl-D-glutamyl-meso-2,6-diaminopimelate synthetase, EC 6.3.2.13
   Meso-2,6-Diaminoheptanedioate + ATP + UDP-N-acetylmuramoyl-L-alanyl-D-glutamate → ADP + H+ + Phosphate + UDP-N-acetylmuramoyl-L-alanyl-D-gamma-glutamyl-meso-2,6-diaminopimelate  (cytosol)
   Genes: CHCC5614_ID_19_109 or CHCC5614_ID_23_31

85. Alpha-D-glucose cytidylyltransferase, EC 2.7.7.33
   CTP + D-Glucose 1-phosphate + H+ ⇌ Diphosphate + CDP-glucose  (cytosol)

86. CDP glucose 4 6 dehydratase, EC 4.2.1.45
   CDP-glucose → H2O + CDP-4-dehydro-6-deoxy-D-glucose  (cytosol)

87. CDP 4 dehydro 6 deoxyglucose reductase
   H+ + Nicotinamide adenine dinucleotide - reduced + CDP-4-dehydro-6-deoxy-D-glucose → H2O + Nicotinamide adenine dinucleotide + CDP-4-dehydro-3-6-dideoxy-D-glucose  (cytosol)

88. CDP abequose synthase
   H+ + Nicotinamide adenine dinucleotide - reduced + CDP-4-dehydro-3-6-dideoxy-D-glucose → Nicotinamide adenine dinucleotide + CDP-abequose  (cytosol)

89. Glucose-1-phosphate thymidylyltransferase, EC 2.7.7.24
   DTTP + D-Glucose 1-phosphate + H+ → DTDPglucose + Diphosphate  (cytosol)
   Genes: CHCC5614_ID_8_72 or CHCC5614_ID_8_79

90. DTDPglucose 4,6-dehydratase, EC 4.2.1.46
   DTDPglucose → DTDP-4-dehydro-6-deoxy-D-glucose + H2O  (cytosol)
   Genes: CHCC5614_ID_19_97 or CHCC5614_ID_8_71 or CHCC5614_ID_8_76

91. DTDP-4-dehydrorhamnose 3,5-epimerase, EC 5.1.3.13
   DTDP-4-dehydro-6-deoxy-D-glucose → DTDP-4-dehydro-6-deoxy-L-mannose  (cytosol)
   Genes: CHCC5614_ID_8_78

92. DTDP-4-dehydrorhamnose reductase, EC 1.1.1.133
   DTDP-4-dehydro-6-deoxy-L-mannose + H+ + Nicotinamide adenine dinucleotide phosphate - reduced → DTDP-L-rhamnose + Nicotinamide adenine dinucleotide phosphate  (cytosol)
   Genes: CHCC5614_ID_8_75

93. UTP-glucose-1-phosphate uridylyltransferase (irreversible), EC 2.7.7.9
   D-Glucose 1-phosphate + H+ + UTP → Diphosphate + UDPglucose  (cytosol)
   Genes: CHCC5614_ID_5_27

94. UDPglucose 6-dehydrogenase, EC 1.1.1.22
   H2O + 2 Nicotinamide adenine dinucleotide + UDPglucose → 3 H+ + 2 Nicotinamide adenine dinucleotide - reduced + UDP-D-glucuronate  (cytosol)
   Genes: CHCC5614_ID_37_46

95. Glutamine-fructose-6-phosphate transaminase, EC 2.6.1.16
   D-Fructose 6-phosphate + L-Glutamine → D-Glucosamine 6-phosphate + L-Glutamate  (cytosol)
   Genes: CHCC5614_ID_56_14 or CHCC5614_ID_66_7

96. Phosphoglucosamine mutase, EC 5.4.2.10
   D-Glucosamine 1-phosphate ⇌ D-Glucosamine 6-phosphate  (cytosol)
   Genes: CHCC5614_ID_13_51

97. Glutamate racemase, EC 5.1.1.3
   D-Glutamate ⇌ L-Glutamate  (cytosol)
   Genes: CHCC5614_ID_52_26 or CHCC5614_ID_9_26

98. Mannose-1-phosphate guanylyltransferase (GDP), EC 2.7.7.22
   GDP + H+ + D-Mannose 1-phosphate → GDP-D-mannose + Phosphate  (cytosol)

99. Murein D,D-carboxypeptidase (murein5p3p) (periplasm), EC 3.4.16.4
   H2O + Two linked disacharide pentapeptide and tripeptide murein units (uncrosslinked, middle of chain) → D-Alanine + Two linked disacharide tetrapeptide and tripeptide murein units (uncrosslinked, middle of chain)  (extracellular space)
   Genes: CHCC5614_ID_20_13

100. Myo-inositol 1-phosphatase, EC 3.1.3.25
   H2O + 1D-myo-Inositol 1-phosphate → Myo-Inositol + Phosphate  (cytosol)
   Genes: CHCC5614_ID_40_4

101. Murein polymerizing transglycosylase
   2 Undecaprenyl-diphospho-N-acetylmuramoyl-(N-acetylglucosamine)-L-ala-D-glu-meso-2,6-diaminopimeloyl-D-ala-D-ala → 2 H+ + Two linked disacharide pentapeptide murein units (uncrosslinked, middle of chain) + 2 Undecaprenyl diphosphate  (extracellular space)
   Genes: CHCC5614_ID_26_5

102. Murein crosslinking transpeptidase 1A:(A2pm->D-ala) (periplasm)
   Two linked disacharide pentapeptide murein units (uncrosslinked, middle of chain) → D-Alanine + Two disacharide linked murein units, pentapeptide crosslinked tetrapeptide (A2pm->D-ala) (middle of chain)  (extracellular space)
   Genes: CHCC5614_ID_26_5

103. Murein D,D-carboxypeptidase (murein5px4p) (periplasm), EC 3.4.16.4
   H2O + Two disacharide linked murein units, pentapeptide crosslinked tetrapeptide (A2pm->D-ala) (middle of chain) → D-Alanine + Two disacharide linked murein units, tetrapeptide corsslinked tetrapeptide (A2pm->D-ala) (middle of chain)  (extracellular space)
   Genes: CHCC5614_ID_20_13

104. Murein crosslinking transpeptidase 1B:(A2pm->A2pm) (periplasm)
   Two linked disacharide pentapeptide murein units (uncrosslinked, middle of chain) → D-Alanyl-D-alanine + Two disacharide linked murein units, pentapeptide corsslinked tripeptide (A2pm->A2pm) (middle of chain)  (extracellular space)
   Genes: CHCC5614_ID_26_5

105. Murein D,D-carboxypeptidase (murein5p5p) (periplasm), EC 3.4.16.4
   H2O + Two linked disacharide pentapeptide murein units (uncrosslinked, middle of chain) → D-Alanine + Two linked disacharide pentapeptide and tetrapeptide murein units (uncrosslinked, middle of chain)  (extracellular space)
   Genes: CHCC5614_ID_20_13

106. Murein D,D-carboxypeptidase (murein5p4p) (periplasm), EC 3.4.16.4
   H2O + Two linked disacharide pentapeptide and tetrapeptide murein units (uncrosslinked, middle of chain) → D-Alanine + Two linked disacharide tetrapeptide murein units (uncrosslinked, middle of chain)  (extracellular space)
   Genes: CHCC5614_ID_20_13

107. Murein polymerizing transglycosylase 2 (three linked units)
   Two linked disacharide pentapeptide murein units (uncrosslinked, middle of chain) + Undecaprenyl-diphospho-N-acetylmuramoyl-(N-acetylglucosamine)-L-ala-D-glu-meso-2,6-diaminopimeloyl-D-ala-D-ala → H+ + Three linked disacharide pentapeptide murein units (uncrosslinked, middle of chain) + Undecaprenyl diphosphate  (extracellular space)
   Genes: CHCC5614_ID_26_5

108. Murein crosslinking transpeptidase 1A:(A2pm->D-ala) (periplasm)
   Three linked disacharide pentapeptide murein units (uncrosslinked, middle of chain) → 2 D-Alanine + Three disacharide linked murein units (pentapeptide crosslinked tetrapeptide (A2pm->D-ala) tetrapeptide corsslinked tetrapeptide (A2pm->D-ala)) (middle of chain)  (extracellular space)
   Genes: CHCC5614_ID_26_5

109. Murein D,D-carboxypeptidase (murein5px4px4p) (periplasm), EC 3.4.16.4
   H2O + Three disacharide linked murein units (pentapeptide crosslinked tetrapeptide (A2pm->D-ala) tetrapeptide corsslinked tetrapeptide (A2pm->D-ala)) (middle of chain) → D-Alanine + Three disacharide linked murein units (tetrapeptide crosslinked tetrapeptide (A2pm->D-ala) & tetrapeptide corsslinked tetrapeptide (A2pm->D-ala)) (middle of chain)  (extracellular space)
   Genes: CHCC5614_ID_20_13

110. Undecaprenyl-diphosphatase (periplasm)
   H2O + Undecaprenyl diphosphate → H+ + Phosphate + Undecaprenyl phosphate  (extracellular space)
   Genes: CHCC5614_ID_25_17

111. O-antigen Acetyl-Transferase
   Acetyl-CoA + Undecaprenyl diphosphate galactose-rhamnose-mannose-abequose → Coenzyme A + Undecaprenyl diphosphate galactose-rhamnose-mannose-abequose-acetyl  (cytosol)

112. Undecaprenyl-diphosphatase
   H2O + Undecaprenyl diphosphate → H+ + Phosphate + Undecaprenyl phosphate  (cytosol)
   Genes: CHCC5614_ID_25_17

113. Undecaprenyl phosphate 4-amino-4-deoxy L-arabinose synthase
   Undecaprenyl phosphate + Uridine 5''-diphospho-{beta}-4-deoxy-4-amino-L-arabinose → Undecaprenyl phosphate-4-amino-4-deoxy-L-arabinose + UDP  (cytosol)
   Genes: CHCC5614_ID_55_8